SRR9205656.asm1 (Gibbons-Lab/2021_microbiome_course_data): Iron uptake and metabolism
Organism: an organism or community that the file does not name
8 reactions and 4 genes.
The model file names no subsystems; reactions are grouped by the subsystem or pathway that their identifiers have in BiGG, VMH, KEGG or MetaCyc, so a group may be only a fragment of its pathway.

1. Carboxymycobactin secretion  to periplasm
   Carboxymycobactin T (R=8 carbon, final carbon is carboxyl group) [cytosol] + H+ [periplasm] => Carboxymycobactin T (R=8 carbon, final carbon is carboxyl group) [periplasm] + H+ [cytosol]

2. Carboxymycobactin secretion  to extracellular
   Carboxymycobactin T (R=8 carbon, final carbon is carboxyl group) [periplasm] + H+ [periplasm] => Carboxymycobactin T (R=8 carbon, final carbon is carboxyl group) [extracellular space] + H+ [cytosol]

3. Iron transport from ferric dicitrate via ABC system  periplasm
   ATP [cytosol] + Fe(III)dicitrate [periplasm] + H2O [cytosol] => ADP [cytosol] + Fe(III)dicitrate [cytosol] + H+ [cytosol] + Phosphate [cytosol]
   Genes: k141_105_8 and k141_122_32

4. Ferric dicitrate chelation
   2 Citrate + Iron (Fe3+) <=> Fe(III)dicitrate  (cytosol)
   Genes: none (spontaneous)

5. Ferrypioverdine  Pputida specific  Ton dependent transport
   Ferrypyoverdine P putida KT2440 specific [extracellular space] + H+ [periplasm] => Ferrypyoverdine P putida KT2440 specific [periplasm] + H+ [cytosol]

6. Ferrypyoverdine  dissociation reduction  Pputida specific
   2 Ferrypyoverdine P putida KT2440 specific + Reduced pyrroloquinoline-quinone <=> 2 Fe2+ + 2 H+ + Pyrroloquinoline-quinone + 2 Pyoverdine P putida specific  (periplasm)

7. Pyoverdine export system
   ATP [cytosol] + H2O [cytosol] + Pyoverdine P putida specific [periplasm] => ADP [cytosol] + H+ [cytosol] + Phosphate [cytosol] + Pyoverdine P putida specific [extracellular space]
   Genes: k141_37_58 and k141_96_47

8. Ferripyoverdine complex formation  P putida KT2440 specific
   Iron (Fe3+) + Pyoverdine P putida specific <=> Ferrypyoverdine P putida KT2440 specific  (extracellular space)
   Genes: none (spontaneous)